Nicotinate and nicotinamide metabolism in Legionella pneumophila subsp. pneumophila str. Thunder Bay
Subsystem of 1199191.3 (emmamglass/PATHGENN), a genome-scale metabolic model of Legionella pneumophila subsp. pneumophila str. Thunder Bay. It holds 16 reactions and 27 genes.
The model file names no subsystems; reactions are grouped by the subsystem or pathway that their identifiers have in BiGG, VMH, KEGG or MetaCyc, so a group may be only a fragment of its pathway.
Gene identifiers with a prefix, such as apal:BN85401490, appear to be sequence matches in KEGG and can belong to other species.

1. NAD diphosphatase (rxn38181_c), EC 3.6.1.22, 3.6.1.9
   H2O + NAD → Nicotinamide ribonucleotide + AMP + 2 H+  (cytosol)
   Genes: apal:BN85401490 or pen:PSEEN1365 or mpa:MAP_3299c

2. Nicotinamide-D-ribonucleotide amidohydrolase (rxn01669_c), EC 3.5.1.42
   H2O + Nicotinamide ribonucleotide ⇌ NH3 + Nicotinate ribonucleotide  (cytosol)
   Genes: lpn:lpg1804 or lha:LHA_0626

3. Deamino-NAD+ nucleotidohydrolase (rxn02154_c), EC 3.6.1.22, 3.6.1.9
   Deamido-NAD + H2O ⇌ AMP + Nicotinate ribonucleotide + 2 H+  (cytosol)
   Genes: apal:BN85401490 or pen:PSEEN1365 or mpa:MAP_3299c

4. Nicotinate Phosphoribosyltransferase (rxn31946_c), EC 2.4.2.11
   PPi + Nicotinate ribonucleotide ⇌ PRPP + Niacin  (cytosol)
   Genes: aaxa:NCTC10138_01451 or lpn:lpg0270

5. Nicotinamidase (rxn38280_c), EC 3.5.1.19, 3.5.1.4
   Nicotinamide + H2O ⇌ NH3 + Niacin  (cytosol)
   Genes: lpu:LPE509_02953

6. Nicotinate D-ribonucleotide phosphohydrolase (rxn02400_c), EC 3.1.3.5
   H2O + Nicotinate ribonucleotide → Nicotinate D-ribonucleoside + Phosphate  (cytosol)
   Genes: lpn:lpg2677 or bana:BARAN1_0251 or mdv:C5Q96_06450 or pcay:FRD00_28655 or mes:Meso_2725 or lpn:lpg1282

7. Atp:Nicotinamide-Nucleotide Adenylyltransferase, Nucleus (rxn35310_c), EC 2.7.7.1, 2.7.7.18
   ATP + Nicotinate ribonucleotide → PPi + Deamido-NAD  (cytosol)
   Genes: mul:MUL_3692 or lpn:lpg1345

8. Nad(+) Synthase (Glutamine-Hydrolysing) (rxn33083_c), EC 6.3.5.1
   H2O + ATP + L-Glutamine + Deamido-NAD → NAD + PPi + AMP + L-Glutamate + 2 H+  (cytosol)
   Genes: lpu:LPE509_02478 or lhk:LHK_01269

9. Nicotinamide ribonucleotide phosphohydrolase (rxn30860_c), EC 3.1.3.5
   H2O + Nicotinamide ribonucleotide ⇌ N-Ribosylnicotinamide + Phosphate  (cytosol)
   Genes: lpn:lpg2677 or bana:BARAN1_0251 or mdv:C5Q96_06450 or pcay:FRD00_28655 or mes:Meso_2725 or lpn:lpg1282

10. Atp:Nicotinamide-Nucleotide Adenylyltransferase, Nucleus (rxn35311_c), EC 2.7.7.1, 2.7.7.18
   ATP + Nicotinamide ribonucleotide ⇌ NAD + PPi  (cytosol)
   Genes: mul:MUL_3692 or lpn:lpg1345

11. L-Aspartate Oxidase (rxn20003_c), EC 1.4.3.16
   O2 + L-Aspartate → Iminoaspartate + H2O2  (cytosol)
   Genes: lpm:LP6_2202

12. Quinolinate Synthase (rxn20661_c), EC 2.5.1.72
   Glycerone-phosphate + Iminoaspartate → Quinolinate + 2 H2O + Phosphate + H+  (cytosol)
   Genes: lpm:LP6_2203 or saga:M5M_19155

13. Nad(P)(+) Transhydrogenase (B-Specific) (rxn32580_c), EC 1.6.1.1, 1.6.1.2, 1.6.1.3
   NAD + NADPH ⇌ NADH + NADP  (cytosol)
   Genes: lpm:LP6_0866 or lpa:lpa_01322 or lpm:LP6_0865

14. 2,6-dihydroxypseudooxynicotinehydrolase (rxn07346_c), EC 3.7.1.-, 3.7.1.19
   2,6-Dihydroxypseudooxynicotine + H2O ⇌ 4-Methylaminobutyrate + 2,6-Dihydroxypyridine + H+  (cytosol)
   Genes: nca:Noca_0613

15. N-Formylmaleamic Acid Amidohydrolase (rxn12748_c), EC 3.5.1.106
   N-Formyl maleamic acid + H2O ⇌ Maleamate + Formate + H+  (cytosol)
   Genes: sng:SNE_A16390

16. Rxnbwi-19.X (rxn38696_c), EC 2.7.1.23
   ATP + NAD ⇌ NADP + ADP + H+  (cytosol)
   Genes: lpn:lpg2823